One subsystem of Path2Models BMID000000141113, a genome-scale metabolic model of Tetragenococcus halophilus (strain DSM 20338 / JCM 20259 / NCIMB 9735 / NBRC 12172): 1 reaction and 4 genes.
The model assigns no subsystems; reactions are grouped by the KEGG pathway of their KEGG reaction, so a group may be only a fragment of its pathway. Arrows are two-way because the pipeline did not curate directions.

1. Acetyl-CoA:carbon-dioxide ligase (ADP-forming), EC 6.4.1.2
   H(+) + malonyl-CoA(5-) + ADP + phosphate ⇌ acetyl-CoA(4-) + ATP + bicarbonate  (intracellular)
   Genes: TEH_19250 or TEH_19260 or TEH_19270 or TEH_19290

Subsystem: Aflatoxin biosynthesis